(aminomethyl)phosphonate degradation in an organism or community that the file does not name
Subsystem of GCA_002222615.2 (dienerlab/2026_strain_course), a genome-scale metabolic model of an organism or community that the file does not name. It holds 4 reactions and 1 gene.

1. AMP:diphosphate phospho-D-ribosyltransferase (rxn00139_c0), EC 2.4.2.7
   PRPP + Adenine => H+ + AMP + PPi  (cytosol)
   Genes: CP022412_2_770
   KEGG R00190; MetaNetX MNXR95482

2. GMP:diphosphate 5-phospho-alpha-D-ribosyltransferase (rxn00915_c0), EC 2.4.2.22
   PRPP + Guanine => H+ + PPi + GMP  (cytosol)
   Genes: CP022412_2_770
   KEGG R01229; MetaNetX MNXR100409

3. 1-(5'-Phosphoribosyl)-5-amino-4-imidazolecarboxamide:pyrophosphate phosphoribosyltransferase (rxn03039_c0), EC 2.4.2.7
   PRPP + 5-Amino-4-imidazolecarboxyamide => H+ + PPi + AICAR  (cytosol)
   Genes: CP022412_2_770
   KEGG R04378; MetaNetX MNXR95483

4. adenine phosphoribosyltransferase (rxn12778_c0), EC 2.4.2.7
   H+ + PPi + AICAR <=> PRPP + C04051  (cytosol)
   Genes: CP022412_2_770
   KEGG R04378; MetaNetX MNXR95483